One subsystem of AGORA2 Staphylococcus aureus subsp aureus 21264, a genome-scale metabolic model of Staphylococcus aureus subsp aureus 21264, version 2.01: 183 reactions and 142 genes (part 2 of 2).

reaction | equation | compartment | EC | gene rule | PMID
Glycyl-L-phenylalanine transport via ABC system | ATP [cytosol] + Glycylphenylalanine [extracellular space] + Water [cytosol] → ADP [cytosol] + Glycylphenylalanine [cytosol] + proton [cytosol] + hydrogenphosphate [cytosol] | several | - | (SA21264_RS12740 or SA21264_RS16780) or (SA21264_RS12750 or SA21264_RS16770) or (SA21264_RS12745 or SA21264_RS16785) or SA21264_RS06025 or (SA21264_RS12735 or SA21264_RS14165 or SA21264_RS12730) | -
Glycyl-L-proline transport via ABC system | ATP [cytosol] + Glycylproline [extracellular space] + Water [cytosol] → ADP [cytosol] + Glycylproline [cytosol] + proton [cytosol] + hydrogenphosphate [cytosol] | several | - | (SA21264_RS12740 or SA21264_RS16780) or (SA21264_RS12750 or SA21264_RS16770) or (SA21264_RS16785 or SA21264_RS12745) or SA21264_RS06025 or (SA21264_RS12730 or SA21264_RS12735 or SA21264_RS14165) | -
Glycyl-L-tyrosine transport via ABC system | ATP [cytosol] + Glycyl-L-tyrosine [extracellular space] + Water [cytosol] → ADP [cytosol] + Glycyl-L-tyrosine [cytosol] + proton [cytosol] + hydrogenphosphate [cytosol] | several | - | (SA21264_RS12740 or SA21264_RS16780) or (SA21264_RS16770 or SA21264_RS12750) or (SA21264_RS12745 or SA21264_RS16785) or SA21264_RS06025 or (SA21264_RS14165 or SA21264_RS12735 or SA21264_RS12730) | -
Glycine Reversible Transport via Proton Symport | Glycine [extracellular space] + proton [extracellular space] ⇌ Glycine [cytosol] + proton [cytosol] | several | - | 904746.3.332_7.peg or 904746.3.836_7.peg | -
H2O Transport via Diffusion | Water [extracellular space] ⇌ Water [cytosol] | several | - | - | -
h2s transport (diffusion) | Hydrogen sulfide [extracellular space] ⇌ Hydrogen sulfide [cytosol] | several | - | - | -
Heme transport via ABC system | ATP [cytosol] + Water [cytosol] + Protoheme [extracellular space] → ADP [cytosol] + proton [cytosol] + Protoheme [cytosol] + hydrogenphosphate [cytosol] | several | 3.6.3.41 | SA21264_RS05590 and SA21264_RS05585 and (SA21264_RS05580 or SA21264_RS16115 or SA21264_RS13610) | -
Mercury (Hg+2) ABC transporter | ATP [cytosol] + Water [cytosol] + Hg2+ [cytosol] → ADP [cytosol] + proton [cytosol] + Hg2+ [extracellular space] + hydrogenphosphate [cytosol] | several | - | SA21264_RS06425 or SA21264_RS09850 | -
Transport of L-Histidine by Y+ Transporter | L-histidine [cytosol] ⇌ L-histidine [extracellular space] | several | - | 904746.3.105_16.peg | -
L-isoleucine reversible transport via proton symport | proton [extracellular space] + L-isoleucine [extracellular space] ⇌ proton [cytosol] + L-isoleucine [cytosol] | several | - | SA21264_RS15095 or SA21264_RS13955 or SA21264_RS15670 | -
Transport of L-Isoleucine  via Sodium Symport | L-isoleucine [extracellular space] + Sodium [extracellular space] → L-isoleucine [cytosol] + Sodium [cytosol] | several | - | 904746.3.2168_27.peg | -
Inosine Transport in via Proton Symport, Reversible | proton [extracellular space] + Inosine [extracellular space] ⇌ proton [cytosol] + Inosine [cytosol] | several | - | SA21264_RS14680 | -
Lactose transport via PEP:Pyr PTS | Lactose [extracellular space] + Phosphoenolpyruvate [cytosol] → Lactose 6-phosphate [cytosol] + Pyruvate [cytosol] | several | 2.8.3.1 | SA21264_RS05515 or SA21264_RS05510 or SA21264_RS05515 | -
L-leucine reversible transport via proton symport | proton [extracellular space] + L-leucine [extracellular space] ⇌ proton [cytosol] + L-leucine [cytosol] | several | - | SA21264_RS15095 or SA21264_RS15670 or SA21264_RS13955 | -
Transport of L-Leucine via Sodium Symport | L-leucine [extracellular space] + Sodium [extracellular space] → L-leucine [cytosol] + Sodium [cytosol] | several | - | 904746.3.2168_27.peg | -
L-lysine transport out via proton antiport (cytoplasm to extracellular) | proton [extracellular space] + L-lysine [cytosol] → proton [cytosol] + L-lysine [extracellular space] | several | - | SA21264_RS13195 or SA21264_RS06195 | -
L-Lactate Reversible Transport via Proton Symport | proton [extracellular space] + L-lactate [extracellular space] ⇌ proton [cytosol] + L-lactate [cytosol] | several | - | SA21264_RS11085 or SA21264_RS13585 | -
na1[c]/malate symporter | L-malate [extracellular space] + Sodium [extracellular space] ⇌ L-malate [cytosol] + Sodium [cytosol] | several | - | SA21264_RS10985 | -
L-malate reversible transport via proton symport | proton [extracellular space] + L-malate [extracellular space] ⇌ proton [cytosol] + L-malate [cytosol] | several | - | SA21264_RS10985 | -
maltohexaose transport via ABC system | ATP [cytosol] + Water [cytosol] + Maltohexaose [extracellular space] → ADP [cytosol] + proton [cytosol] + Maltohexaose [cytosol] + hydrogenphosphate [cytosol] | several | - | SA21264_RS14050 or SA21264_RS14055 or SA21264_RS14040 or SA21264_RS14045 | -
Maltotriose transport via ABC system | ATP [cytosol] + Water [cytosol] + maltotriose [extracellular space] → ADP [cytosol] + proton [cytosol] + maltotriose [cytosol] + hydrogenphosphate [cytosol] | several | 3.6.3 | SA21264_RS14050 and SA21264_RS14045 and SA21264_RS14040 and SA21264_RS14055 | -
maltose transport via ABC system | ATP [cytosol] + Water [cytosol] + Maltose [extracellular space] → ADP [cytosol] + proton [cytosol] + Maltose [cytosol] + hydrogenphosphate [cytosol] | several | 3.6.3.19 | SA21264_RS14040 or SA21264_RS14040 or (SA21264_RS14055 and SA21264_RS14050 and SA21264_RS14045) | -
maltose transport via PEP:Pyr PTS | Maltose [extracellular space] + Phosphoenolpyruvate [cytosol] → Maltose 6-phosphate [cytosol] + Pyruvate [cytosol] | several | - | SA21264_RS14190 and unknown gene and SA21264_RS16340 and SA21264_RS14190 | -
Mannose-6-phosphate transport via phosphate antiport | D-Mannose 6-phosphate [extracellular space] + 2 hydrogenphosphate [cytosol] → D-Mannose 6-phosphate [cytosol] + 2 hydrogenphosphate [extracellular space] | several | - | SA21264_RS14080 | -
mannose transport via ABC transporter | ATP [cytosol] + Water [cytosol] + D-Mannose [extracellular space] → ADP [cytosol] + proton [cytosol] + D-Mannose [cytosol] + hydrogenphosphate [cytosol] | several | - | - | -
D-mannose transport via PEP:Pyr PTS | D-Mannose [extracellular space] + Phosphoenolpyruvate [cytosol] → D-Mannose 6-phosphate [cytosol] + Pyruvate [cytosol] | several | - | SA21264_RS06825 and SA21264_RS06825 and SA21264_RS16340 and unknown gene and SA21264_RS06825 | -
L-methionyl-L-alanine transport via ABC system | ATP [cytosol] + Water [cytosol] + L-methionyl-L-alanine [extracellular space] → ADP [cytosol] + proton [cytosol] + L-methionyl-L-alanine [cytosol] + hydrogenphosphate [cytosol] | several | - | (SA21264_RS12740 or SA21264_RS16780) or (SA21264_RS12750 or SA21264_RS16770) or (SA21264_RS12745 or SA21264_RS16785) or SA21264_RS06025 or (SA21264_RS12730 or SA21264_RS14165 or SA21264_RS12735) | -
D-methionine transport via ABC system | ATP [cytosol] + Water [cytosol] + D-Methionine [extracellular space] → ADP [cytosol] + proton [cytosol] + D-Methionine [cytosol] + hydrogenphosphate [cytosol] | several | - | (SA21264_RS14810 or SA21264_RS13130) and (SA21264_RS14815 or SA21264_RS13135) and unknown gene | -
L-methionine S-oxide transport via ABC system | ATP [cytosol] + Water [cytosol] + L-Methionine Sulfoxide [extracellular space] → ADP [cytosol] + proton [cytosol] + L-Methionine Sulfoxide [cytosol] + hydrogenphosphate [cytosol] | several | - | unknown gene and (SA21264_RS14815 or SA21264_RS13135) and (SA21264_RS14810 or SA21264_RS13130) | -
L-methionine R-oxide transport via ABC system | ATP [cytosol] + Water [cytosol] + L-methionine-R-sulfoxide [extracellular space] → ADP [cytosol] + proton [cytosol] + L-methionine-R-sulfoxide [cytosol] + hydrogenphosphate [cytosol] | several | - | (SA21264_RS13130 or SA21264_RS14810) and (SA21264_RS13135 or SA21264_RS14815) and unknown gene | -
L-methionine transport via ABC system | ATP [cytosol] + Water [cytosol] + L-methionine [extracellular space] → ADP [cytosol] + proton [cytosol] + L-methionine [cytosol] + hydrogenphosphate [cytosol] | several | - | 904746.3.2106_25.peg or 904746.3.2108_23.peg or 904746.3.568_28.peg or 904746.3.570_26.peg | -
L-methionine reversible transport via proton symport | proton [extracellular space] + L-methionine [extracellular space] ⇌ proton [cytosol] + L-methionine [cytosol] | several | - | 904746.3.94.peg | -
Menaquinone Secretion/ Uptake (Menaquinone 8) | Menaquinone 8 [cytosol] ⇌ Menaquinone 8 [extracellular space] | several | - | - | -
mannitol transport via PEP:Pyr PTS | D-Mannitol [extracellular space] + Phosphoenolpyruvate [cytosol] → D-Mannitol 1-phosphate [cytosol] + Pyruvate [cytosol] | several | - | SA21264_RS10500 and SA21264_RS10510 and unknown gene and SA21264_RS10510 and SA21264_RS16340 | -
manganese transport via ABC system | ATP [cytosol] + Water [cytosol] + Mn2+ [extracellular space] → ADP [cytosol] + proton [cytosol] + Mn2+ [cytosol] + hydrogenphosphate [cytosol] | several | 3.6.3.35 | SA21264_RS12410 and unknown gene and SA21264_RS12405 and SA21264_RS12415 | -
manganese transport in via proton symport | proton [extracellular space] + Mn2+ [extracellular space] → proton [cytosol] + Mn2+ [cytosol] | several | - | SA21264_RS16445 | -
Menaquinone 7 secretion | Menaquinone 7 [cytosol] → Menaquinone 7 [extracellular space] | several | - | - | -
Nicotinic acid transport by proton symport reversible | proton [cytosol] + Nicotinate [cytosol] ⇌ proton [extracellular space] + Nicotinate [extracellular space] | several | - | - | -
sodium transport out via proton antiport | proton [extracellular space] + Sodium [cytosol] → proton [cytosol] + Sodium [extracellular space] | several | - | (SA21264_RS15965 or SA21264_RS05900 or SA21264_RS12435) or (unknown gene and (SA21264_RS15965 or SA21264_RS05900 or SA21264_RS12435)) | -
Nicotinamide transport by proton symport reversible | proton [cytosol] + Nicotinamide [cytosol] ⇌ proton [extracellular space] + Nicotinamide [extracellular space] | several | - | - | -
Transport of Ammonium ion | Ammonium [extracellular space] ⇌ Ammonium [cytosol] | several | 3.2.1.18 | - | -
nickel transport via ABC system | ATP [cytosol] + Water [cytosol] + nickel [extracellular space] → ADP [cytosol] + proton [cytosol] + nickel [cytosol] + hydrogenphosphate [cytosol] | several | 3.6.3.24 | SA21264_RS10970 | -
nitrate transport in via proton symport | proton [extracellular space] + Nitrate [extracellular space] → proton [cytosol] + Nitrate [cytosol] | several | - | SA21264_RS05655 | -
nitrate transport in via nitrite antiport | Nitrite [cytosol] + Nitrate [extracellular space] → Nitrite [extracellular space] + Nitrate [cytosol] | several | - | 904746.3.283_15.peg | -
O2 transport in via diffusion | O2 [extracellular space] → O2 [cytosol] | several | - | - | -
Lead (Pb+2) ABC transporter | ATP [cytosol] + Water [cytosol] + Lead [cytosol] → ADP [cytosol] + proton [cytosol] + Lead [extracellular space] + hydrogenphosphate [cytosol] | several | - | SA21264_RS06425 or SA21264_RS09850 | -
pimelate transport via diffusion, reversible | Pimelate [extracellular space] ⇌ Pimelate [cytosol] | several | - | - | -
phosphate transport via ABC system | ATP [cytosol] + Water [cytosol] + hydrogenphosphate [extracellular space] → ADP [cytosol] + proton [cytosol] + 2 hydrogenphosphate [cytosol] | several | 3.6.3.27 | SA21264_RS15185 and SA21264_RS15195 and SA21264_RS15190 and SA21264_RS15180 | -
PIt6b irreversible | proton [extracellular space] + hydrogenphosphate [extracellular space] → proton [cytosol] + hydrogenphosphate [cytosol] | several | - | SA21264_RS12260 | -
PIt7ir | 3 Sodium [extracellular space] + hydrogenphosphate [extracellular space] → 3 Sodium [cytosol] + hydrogenphosphate [cytosol] | several | - | SA21264_RS13570 | -
Pantothenate sodium symporter | Sodium [extracellular space] + (R)-Pantothenate [extracellular space] → Sodium [cytosol] + (R)-Pantothenate [cytosol] | several | - | 904746.3.1289_1.peg | -
Diphosphate export via proton symport | proton [cytosol] + Diphosphate [cytosol] → proton [extracellular space] + Diphosphate [extracellular space] | several | - | SA21264_RS12260 | -
Transport of Proline via Pat4 | L-proline [extracellular space] ⇌ L-proline [cytosol] | several | - | SA21264_RS14420 | -
L proline transport in via proton symport | proton [extracellular space] + L-proline [extracellular space] → proton [cytosol] + L-proline [cytosol] | several | - | SA21264_RS14420 | -
Na+/Proline-L Symporter | Sodium [extracellular space] + L-proline [extracellular space] → Sodium [cytosol] + L-proline [cytosol] | several | - | SA21264_RS10710 | -
Putrescine-ABC transport | ATP [cytosol] + Water [cytosol] + Putrescine [extracellular space] → ADP [cytosol] + proton [cytosol] + hydrogenphosphate [cytosol] + Putrescine [cytosol] | several | 3.6.3.31 | unknown genes and SA21264_RS16425 and SA21264_RS16415 and SA21264_RS16420 and unknown gene and SA21264_RS16430 | -
riboflavin transport in via proton symport reversible | proton [extracellular space] + Riboflavin [extracellular space] ⇌ proton [cytosol] + Riboflavin [cytosol] | several | - | SA21264_RS11460 | -
salicin transport via PEP:Pyr PTS | Phosphoenolpyruvate [cytosol] + Salicin [extracellular space] → Pyruvate [cytosol] + Salicin 6-phosphate [cytosol] | several | - | SA21264_RS16340 and unknown genes | -
D sorbitol transport via PEPPyr PTS | Phosphoenolpyruvate [cytosol] + D-glucitol [extracellular space] → Pyruvate [cytosol] + D-Sorbitol 6-phosphate [cytosol] | several | - | unknown genes and SA21264_RS16340 | -
L-serine reversible transport via proton symport | proton [extracellular space] + L-serine [extracellular space] ⇌ proton [cytosol] + L-serine [cytosol] | several | - | SA21264_RS08320 or SA21264_RS05895 | -
Siroheme transport via ABC system | ATP [cytosol] + Water [cytosol] + Siroheme [extracellular space] → ADP [cytosol] + proton [cytosol] + hydrogenphosphate [cytosol] + Siroheme [cytosol] | several | - | - | -
sulfate transport in via proton symport | proton [extracellular space] + sulfate [extracellular space] ⇌ proton [cytosol] + sulfate [cytosol] | several | - | - | -
spermidine transport via ABC system | ATP [cytosol] + Water [cytosol] + Spermidine [extracellular space] → ADP [cytosol] + proton [cytosol] + hydrogenphosphate [cytosol] + Spermidine [cytosol] | several | 3.6.3.31 | unknown gene and SA21264_RS16420 and SA21264_RS16430 and SA21264_RS16415 and unknown genes and SA21264_RS16425 | -
succinate transport via proton symport | proton [extracellular space] + Succinate [extracellular space] ⇌ proton [cytosol] + Succinate [cytosol] | several | - | - | -
sucrose transport via PEP:Pyr PTS | Phosphoenolpyruvate [cytosol] + Sucrose [extracellular space] → Pyruvate [cytosol] + Sucrose 6-phosphate [cytosol] | several | 2.7.1.69 | SA21264_RS16340 and unknown gene and SA21264_RS11025 and SA21264_RS11025 | -
Thymidine Transport in via Proton Symport Reversible | proton [extracellular space] + Thymidine [extracellular space] ⇌ proton [cytosol] + Thymidine [cytosol] | several | - | SA21264_RS14680 | -
Thymidine Transport in via Sodium Symport | Sodium [extracellular space] + Thymidine [extracellular space] → Sodium [cytosol] + Thymidine [cytosol] | several | - | SA21264_RS15635 | -
thiamine transport via ABC system | ATP [cytosol] + Water [cytosol] + Thiamin [extracellular space] → ADP [cytosol] + proton [cytosol] + hydrogenphosphate [cytosol] + Thiamin [cytosol] | several | - | - | -
Thiamine Transprot (Passive - Red Blood Cell) | Thiamin [extracellular space] ⇌ Thiamin [cytosol] | several | - | - | -
Trimethylamine N-oxide transport via proton symport, reversible | proton [extracellular space] + Trimethylamine N-oxide [extracellular space] ⇌ proton [cytosol] + Trimethylamine N-oxide [cytosol] | several | - | - | -
Trimethylamine transport via proton symport, reversible | proton [extracellular space] + trimethylamine [extracellular space] ⇌ proton [cytosol] + trimethylamine [cytosol] | several | - | - | -
trehalose transport via PEP:Pyr PTS | Phosphoenolpyruvate [cytosol] + Trehalose [extracellular space] → Pyruvate [cytosol] + alpha,alpha-Trehalose 6-phosphate [cytosol] | several | 2.7.1.69 | SA21264_RS14755 and SA21264_RS16340 and unknown gene and SA21264_RS14755 | -
uracil transport in via proton symport | proton [extracellular space] + uracil [extracellular space] → proton [cytosol] + uracil [cytosol] | several | - | SA21264_RS17715 | -
Urea Transport via Facilitate Diffusion | Urea [extracellular space] ⇌ Urea [cytosol] | several | - | SA21264_RS04930 | -
Uridine Transport in via Proton Symport Reversible | proton [extracellular space] + Uridine [extracellular space] ⇌ proton [cytosol] + Uridine [cytosol] | several | - | SA21264_RS14680 | -
Uridine Transport in via Sodium Symport | Sodium [extracellular space] + Uridine [extracellular space] → Sodium [cytosol] + Uridine [cytosol] | several | - | SA21264_RS15635 | -
L-valine reversible transport via proton symport | proton [extracellular space] + L-valine [extracellular space] ⇌ proton [cytosol] + L-valine [cytosol] | several | - | SA21264_RS15670 or SA21264_RS13955 or SA21264_RS15095 | -
L-Valine Transport in via Sodium Symport | Sodium [extracellular space] + L-valine [extracellular space] → Sodium [cytosol] + L-valine [cytosol] | several | - | 904746.3.2168_27.peg | -
xanthine transport in via proton symport | proton [extracellular space] + Xanthine [extracellular space] → proton [cytosol] + Xanthine [cytosol] | several | - | 904746.3.226.peg | -
zinc transport via ABC system | ATP [cytosol] + Water [cytosol] + Zinc [extracellular space] → ADP [cytosol] + proton [cytosol] + hydrogenphosphate [cytosol] + Zinc [cytosol] | several | 3.6.3.5 | SA21264_RS07670 and unknown gene and SA21264_RS07675 | -
Major Facilitator (Mfs) Tcdb:2.A.18.6.3 | L-glutamate [extracellular space] + Sodium [extracellular space] → L-glutamate [cytosol] + Sodium [cytosol] | several | - | SA21264_RS04655 | -
Free Diffusion | formaldehyde [extracellular space] ⇌ formaldehyde [cytosol] | several | - | - | -
Y+Lat2 Utilized Transport | L-arginine [extracellular space] + Ornithine [cytosol] ⇌ L-arginine [cytosol] + Ornithine [extracellular space] | several | - | 904746.3.1233.peg or 904746.3.517.peg | -
Major Facilitator(MFS) TCDB:2.A.1.14.6 | Chloride [extracellular space] ⇌ Chloride [cytosol] | several | - | - | -
Adenosylcobalamin transport via ABC system | Adenosylcobalamin [extracellular space] + ATP [cytosol] + Water [cytosol] → Adenosylcobalamin [cytosol] + ADP [cytosol] + proton [cytosol] + hydrogenphosphate [cytosol] | several | - | 904746.3.1642_55.peg | -
Release of B12 by SIMPle Diffusion | Adenosylcobalamin [cytosol] → Adenosylcobalamin [extracellular space] | several | - | - | -
Cob(1)alamin transport via ABC system | ATP [cytosol] + Cob(I)alamin [extracellular space] + Water [cytosol] → ADP [cytosol] + Cob(I)alamin [cytosol] + proton [cytosol] + hydrogenphosphate [cytosol] | several | 3.6.3.33 | - | -
Cobalamin secretion | Cob(I)alamin [cytosol] → Cob(I)alamin [extracellular space] | several | - | - | -
Copper transport via ABC system | ATP [cytosol] + Cu2+ [extracellular space] + Water [cytosol] → ADP [cytosol] + Cu2+ [cytosol] + proton [cytosol] + hydrogenphosphate [cytosol] | several | 3.6.3.4 | SA21264_RS06425 or SA21264_RS09850 | -
Copper export via ATPase | ATP [cytosol] + Cu2+ [cytosol] + Water [cytosol] → ADP [cytosol] + Cu2+ [extracellular space] + proton [cytosol] + hydrogenphosphate [cytosol] | several | 3.6.3, 3.6.3.4 | SA21264_RS09850 or SA21264_RS06425 | -
H+/K+ Gastric/Non-Gastric P-ATPase And ABC ATPase | ATP [cytosol] + Water [cytosol] + potassium [extracellular space] → ADP [cytosol] + proton [extracellular space] + potassium [cytosol] + hydrogenphosphate [cytosol] | several | 3.6.3.10, 3.6.3.12 | SA21264_RS10250 or SA21264_RS10255 or SA21264_RS10245 | -
potassium transport via uniport reversible (facilitated diffusion) | potassium [extracellular space] ⇌ potassium [cytosol] | several | - | - | -
potassium proton antiporter irreversible | proton [extracellular space] + potassium [cytosol] → proton [cytosol] + potassium [extracellular space] | several | - | SA21264_RS16360 | -
ammonium transport out via K+ antiport | potassium [cytosol] + Ammonium [extracellular space] → potassium [extracellular space] + Ammonium [cytosol] | several | - | SA21264_RS04505 | -
magnesium transport via ABC system | ATP [cytosol] + Water [cytosol] + magnesium [extracellular space] → ADP [cytosol] + proton [cytosol] + magnesium [cytosol] + hydrogenphosphate [cytosol] | several | 3.6.3.2 | - | -
magnesium transport in/out via permease (no H+) | magnesium [cytosol] ⇌ magnesium [extracellular space] | several | - | SA21264_RS04645 or SA21264_RS11030 | -
D-ribose transport out via ABC system | ATP [cytosol] + Water [cytosol] + D-ribose [cytosol] → ADP [cytosol] + proton [cytosol] + hydrogenphosphate [cytosol] + D-ribose [extracellular space] | several | - | unknown genes and SA21264_RS15840 and unknown gene | -
D-ribose transport via ABC system | ATP [cytosol] + Water [cytosol] + D-ribose [extracellular space] → ADP [cytosol] + proton [cytosol] + hydrogenphosphate [cytosol] + D-ribose [cytosol] | several | 3.6.3.17 | (SA21264_RS15840 and unknown genes or SA21264_RS15835 | -

Subsystem: Transport, extracellular